17514 (SBRG/Pseudomonas_putida_GEMs): Lysine metabolism
Organism: an organism or community that the file does not name
15 reactions and 12 genes.
The model file names no subsystems; reactions are grouped by the subsystem or pathway that their identifiers have in BiGG, VMH, KEGG or MetaCyc, so a group may be only a fragment of its pathway.

reaction | equation | compartment | EC | gene rule | PMID
2 Aminoadipate 6 semialdehyde | H2O + H+ + 2,3,4,5-Tetrahydropyridine-2-carboxylate <=> L 2 Aminoadipate 6 semialdehyde | cytosol | 1.2.1.31, 1.4.1.18 | PP_s0001 | -
L aminoadipate semialdehyde dehydrogenase NADH | L 2 Aminoadipate 6 semialdehyde + H2O + Nicotinamide adenine dinucleotide => L 2 Aminoadipate + 2 H+ + Nicotinamide adenine dinucleotide - reduced | cytosol | 1.2.1.31 | PP_5258 | -
Cadaverine aminotranferase | 1,5-Diaminopentane + 2-Oxoglutarate => L-Glutamate + H2O + H+ + Piperideine | cytosol | - | - | -
5 aminopentanoate2 oxoglutarate aminotransferase | 5-Aminopentanoate + 2-Oxoglutarate <=> L-Glutamate + 5-Oxopentanoate | cytosol | 2.6.1.48 | PP_0214 | -
glutarate semialdehydeNAD oxidoreductase | H2O + Nicotinamide adenine dinucleotide + 5-Oxopentanoate <=> Glutarate + 2 H+ + Nicotinamide adenine dinucleotide - reduced | cytosol | 1.2.1.20 | PP_0213 | -
glutaryl CoA synthetase | ATP + Coenzyme A + Glutarate => ADP + Glutaryl-CoA mitochondria + Phosphate | cytosol | 6.2.1.6 | - | -
glutaryl CoA dehydrogenase citosol | Flavin adenine dinucleotide oxidized + Glutaryl-CoA mitochondria + H+ => Crotonoyl-CoA + CO2 + Flavin adenine dinucleotide reduced | cytosol | 1.3.99.7 | PP_0158 | -
glutarate hydroxylase | 2-Oxoglutarate + Glutarate + O2 => (S)-2-Hydroxyglutarate + CO2 + Succinate | cytosol | - | PP_2909 | -
Piperideine dehydrogenase | 2 H2O + Nicotinamide adenine dinucleotide + Piperideine => 5-Aminopentanoate + H+ + Nicotinamide adenine dinucleotide - reduced | cytosol | 1.5.1 | - | -
D Amino acid dehydrogenase | Flavin adenine dinucleotide oxidized + H2O + D-Lysine => 6-Amino-2-oxohexanoate + Flavin adenine dinucleotide reduced + Ammonium | cytosol | 1.4.99.1 | PP_5270 or PP_2246 | -
6 Amino 2 oxohexanoate cyclation | 6-Amino-2-oxohexanoate <=> Delta1-Piperideine-2-carboxylate + H2O | cytosol | - | PP_s0001 | -
lysine oxygenase | L-Lysine + O2 => 5-Aminopentanamide + CO2 + H2O + H+ | cytosol | 1.13.12.2 | PP_0383 | -
5 aminopentanamide amidohydrolase | 5-Aminopentanamide + H2O + H+ => 5-Aminopentanoate + Ammonium | cytosol | 3.5.1.30 | PP_0382 | -
2 Oxoadipatelipoamde 2 oxidoreductase decarboxylating and acceptor succinylating | 2 Oxoadipate + H+ + Lipoamide => S-Glutaryldihydrolipoamide + CO2 | cytosol | 1.2.4.2 | PP_4188 | -
Glutaryl CoAdihydrolipoamide S succinyltransferase | S-Glutaryldihydrolipoamide + Coenzyme A => Dihydrolipoamide + Glutaryl-CoA mitochondria | cytosol | 2.3.1.61 | PP_4189 | -

Genes: PP_s0001, PP_5258, PP_0382, PP_0214, PP_5270, PP_2246, PP_4189, PP_0158, PP_0383, PP_4188, PP_0213, PP_2909